2702.172 (emmamglass/Gardnerella_Pangenome): Pyrimidine metabolism
Organism: Gardnerella vaginalis
38 reactions and 52 genes.
The model file names no subsystems; reactions are grouped by the subsystem or pathway that their identifiers have in BiGG, VMH, KEGG or MetaCyc, so a group may be only a fragment of its pathway.
Gene identifiers with a prefix, such as gvg:HMPREF0421_21148, appear to be sequence matches in KEGG and can belong to other species.

reaction | equation | compartment | EC | gene rule | PMID
rxn02375_c: ATP:pseudouridine 5'-phosphotransferase | Pseudouridine + ATP <=> Pseudouridine 5'-phosphate + ADP + H+ | cytosol | 2.7.1.83 | gvg:HMPREF0421_21148 | -
rxn05818_c: Deoxycytidine Triphosphate:Dna Deoxynucleotidyltransferase (Dna-Directed) | PPi => dCTP | cytosol | 2.7.7.7 | sti:Sthe_0940 or gvh:HMPREF9231_0991 or stek:AXG53_12625 or gvh:HMPREF9231_1326 or gvh:HMPREF9231_0826 or gvg:HMPREF0421_21184 or sphd:HY78_02190 or gvh:HMPREF9231_1282 or gvg:HMPREF0421_20519 or hho:HydHO_0530 or lsj:LSJ_0813c or gvh:HMPREF9231_0002 or brm:Bmur_2247 or gvg:HMPREF0421_20779 | -
rxn32567_c: Dctp Deaminase | H2O + H+ + dCTP <=> NH3 + dUTP | cytosol | 3.5.4.13 | gvh:HMPREF9231_0072 | -
rxn32257_c: Dutp Pyrophosphatase | dUTP + H2O => dUMP + PPi + 2 H+ | cytosol | 3.6.1.19, 3.6.1.23 | cst:CLOST_0588 or gvh:HMPREF9231_1158 or gvg:HMPREF0421_20624 | -
rxn30447_c: ATP:dUMP phosphotransferase | ATP + H+ + dUMP <=> ADP + dUDP | cytosol | 2.7.4.4, 2.7.4.9 | gvg:HMPREF0421_20269 | -
rxn30431_c: 2'-Deoxyuridine 5'-diphosphate:oxidized-thioredoxin | UDP + trdrd <=> dUDP + H2O + trdox | cytosol | 1.17.4.1 | gvg:HMPREF0421_21333 or mev:Metev_0772 or gvg:HMPREF0421_21332 | -
rxn32758_c: Thioredoxin Reductase (Nadph) | trdox + NADPH + H+ <=> trdrd + NADP | cytosol | 1.6.4.5, 1.8.1.9 | tsm:ASU32_13775 or cmr:Cycma_1744 or tvo:TVG1183005 or gvg:HMPREF0421_20118 | -
rxn30430_c: 2'-Deoxycytidine diphosphate:oxidized-thioredoxin 2'-oxidoreductase | CDP + trdrd <=> dCDP + H2O + trdox | cytosol | 1.17.4.1 | gvg:HMPREF0421_21333 or mev:Metev_0772 or gvg:HMPREF0421_21332 | -
rxn28376_c: Cytidylate Kinase | ATP + H+ + dCMP <=> ADP + dCDP | cytosol | 2.7.4.14, 2.7.4.25 | ske:Sked_19860 | -
rxn29956_c: 5'-Nucleotidase (Dump) | H2O + dUMP => Phosphate + Deoxyuridine | cytosol | 3.1.3.5 | bih:BIP78_1623 | -
rxn01799_c: deoxyuridine:orthophosphate 2-deoxy-D-ribosyltransferase | Deoxyuridine + Phosphate <=> Uracil + deoxyribose-1-phosphate | cytosol | 2.4.2.1, 2.4.2.23, 2.4.2.3 | psyt:DSAG12_03462 | -
rxn01366_c: Uridine:Phosphate Alpha-D-Ribosyltransferase | Uridine + Phosphate <=> Uracil + Ribose 1-phosphate | cytosol | 2.4.2.2, 2.4.2.3 | psyt:DSAG12_03462 | -
rxn29942_c: UMP diphosphorylase | Uracil + PRPP => PPi + H+ + UMP | cytosol | 2.4.2.9 | gvg:HMPREF0421_20089 | -
rxn32095_c: Ump Kinase | ATP + H+ + UMP <=> ADP + UDP | cytosol | 2.7.4.14, 2.7.4.22, 2.7.4.4 | gvg:HMPREF0421_20809 or ske:Sked_19860 | -
rxn31059_c: Rxnqt-4150 | H2O + UMP => Phosphate + Uridine | cytosol | 3.1.3.5 | bih:BIP78_1623 | -
rxn32556_c: 5,10-Methylenetetrahydrofolate:dUMP C-methyltransferase | 5-10-Methylenetetrahydrofolate + dUMP => dTMP + Dihydrofolate | cytosol | 2.1.1.45 | gvg:HMPREF0421_20547 | -
rxn33672_c: Thymidylate Kinase | dTMP + ATP + H+ <=> dTDP + ADP | cytosol | 2.7.4.12, 2.7.4.13, 2.7.4.9 | gvg:HMPREF0421_20269 | -
rxn29955_c: 5'-nucleotidase (dTMP) | H2O + dTMP => Thymidine + Phosphate | cytosol | 3.1.3.35, 3.1.3.5 | bih:BIP78_1623 | -
rxn05819_c: Deoxythymidine Triphosphate:Dna Deoxynucleotidyltransferase (Dna-Directed) | PPi => TTP | cytosol | 2.7.7.7 | sti:Sthe_0940 or gvh:HMPREF9231_0991 or stek:AXG53_12625 or gvh:HMPREF9231_1326 or gvh:HMPREF9231_0826 or gvg:HMPREF0421_21184 or sphd:HY78_02190 or gvh:HMPREF9231_1282 or gvg:HMPREF0421_20519 or hho:HydHO_0530 or lsj:LSJ_0813c or gvh:HMPREF9231_0002 or brm:Bmur_2247 or gvg:HMPREF0421_20779 | -
rxn05848_c: UTP:RNA uridylyltransferase | PPi => UTP | cytosol | 2.7.7.48, 2.7.7.52, 2.7.7.6 | gvg:HMPREF0421_21209 or gvh:HMPREF9231_0803 or gvg:HMPREF0421_21258 or gvh:HMPREF9231_0331 | -
rxn33242_c: CTP synthase | H2O + ATP + L-Glutamine + UTP => ADP + Phosphate + L-Glutamate + CTP + 2 H+ | cytosol | 6.3.4.2 | gvg:HMPREF0421_21084 | -
rxn00407_c: CTP aminohydrolase | H2O + CTP + H+ <=> NH3 + UTP | cytosol | 3.5.4.13 | gvh:HMPREF9231_0072 | -
rxn32058_c: Utp:Ammonia Ligase (Adp-Forming) | ATP + NH3 + UTP => ADP + Phosphate + CTP + 2 H+ | cytosol | 6.3.4.2 | gvg:HMPREF0421_21084 | -
rxn05847_c: Ctp:Rna Cytidylyltransferase (Dna-Directed) | PPi => CTP | cytosol | 2.7.7.48, 2.7.7.6 | gvg:HMPREF0421_21209 or gvh:HMPREF9231_0803 or gvg:HMPREF0421_21258 or gvh:HMPREF9231_0331 | -
rxn38060_c: CARBPSYN-RXN | H2O + 2 ATP + L-Glutamine + H2CO3 => Carbamoylphosphate + 2 ADP + Phosphate + L-Glutamate + 2 H+ | cytosol | 6.3.5.5 | gvg:HMPREF0421_20757 or haxi:HAALTHF_04080n or gvh:HMPREF9231_0806 | -
rxn35448_c: ASPCARBTRANS-RXN | L-Aspartate + Carbamoylphosphate => Phosphate + H+ + N-Carbamoyl-L-aspartate | cytosol | 2.1.3.2 | gvg:HMPREF0421_20748 | -
rxn35449_c: Dihydroorotase | N-Carbamoyl-L-aspartate + H+ <=> S-Dihydroorotate + H2O | cytosol | 3.5.2.3 | gvg:HMPREF0421_20749 | -
rxn31423_c: (S)-dihydroorotate:quinone oxidoreductase | Chinone + S-Dihydroorotate <=> Orotate + Quinol | cytosol | 1.3.5.2 | gvh:HMPREF9231_1161 | -
rxn38243_c: OPRT | Orotidylic acid + PPi + H+ <=> PRPP + Orotate | cytosol | 2.4.2.10 | bla:BLA_0674 or gvh:HMPREF9231_0811 | -
rxn01361_c: (S)-Dihydroorotate:Nad+ Oxidoreductase | NAD + S-Dihydroorotate <=> NADH + H+ + Orotate | cytosol | 1.3.1.14, 1.3.3.2 | gvg:HMPREF0421_20752 | -
rxn00714_c: P1,P4-Bis(5'-Uridyl)-Tetraphosphate Uridylohydrolase | UppppU + H2O => UTP + H+ + UMP | cytosol | 3.6.1.17 | pas:Pars_2202 | -
rxn29952_c: 5'-Nucleotidase (Dcmp) | dCMP + H2O => Deoxycytidine + Phosphate | cytosol | 3.1.3.-, 3.1.3.5 | bih:BIP78_1623 | -
rxn32982_c: Cytidine-5'-Monophosphate Phosphohydrolase | H2O + CMP => Cytidine + Phosphate | cytosol | 3.1.3.5, 3.1.3.91 | bih:BIP78_1623 | -
rxn05843_c: Polyribonucleotide:Phosphate Uridylyltransferase | Phosphate => UDP | cytosol | 2.7.7.8 | gvh:HMPREF9231_1219 | -
rxn05845_c: Polyribonucleotide:Phosphate Cytidylyltransferase | Phosphate => CDP | cytosol | 2.7.7.8 | gvh:HMPREF9231_1219 | -
rxn27766_c: Cytidylate Kinase | ATP + CMP + H+ <=> ADP + CDP | cytosol | 2.7.4.14, 2.7.4.25 | ske:Sked_19860 | -
rxn38244_c: ODCase | H+ + Orotidylic acid => CO2 + UMP | cytosol | 4.1.1.23 | gvg:HMPREF0421_20750 or gvh:HMPREF9231_0805 | -
rxn15049_c: Cytidine-5'-Monophosphate Phosphoribohydrolase | H2O + CMP <=> Cytosine + alpha-D-Ribose 5-phosphate | cytosol | 3.2.2.10 | prag:EKN56_03970 | -

Genes: psyt:DSAG12_03462, gvg:HMPREF0421_20749, cst:CLOST_0588, gvh:HMPREF9231_1158, gvg:HMPREF0421_20624, tsm:ASU32_13775, cmr:Cycma_1744, tvo:TVG1183005, gvg:HMPREF0421_20118, gvg:HMPREF0421_21148, sti:Sthe_0940, gvh:HMPREF9231_0991, stek:AXG53_12625, gvh:HMPREF9231_1326, gvh:HMPREF9231_0826, gvg:HMPREF0421_21184, sphd:HY78_02190, gvh:HMPREF9231_1282, gvg:HMPREF0421_20519, hho:HydHO_0530, lsj:LSJ_0813c, gvh:HMPREF9231_0002, brm:Bmur_2247, gvg:HMPREF0421_20779, gvg:HMPREF0421_21209, gvh:HMPREF9231_0803, gvg:HMPREF0421_21258, gvh:HMPREF9231_0331, gvg:HMPREF0421_21333, mev:Metev_0772, gvg:HMPREF0421_21332, gvh:HMPREF9231_1161, gvg:HMPREF0421_20757, haxi:HAALTHF_04080n, gvh:HMPREF9231_0806, gvg:HMPREF0421_20748, gvg:HMPREF0421_20269, gvg:HMPREF0421_20089, pas:Pars_2202, bla:BLA_0674, gvh:HMPREF9231_0811, gvg:HMPREF0421_21084, gvg:HMPREF0421_20809, ske:Sked_19860, bih:BIP78_1623, gvh:HMPREF9231_1219, gvg:HMPREF0421_20750, gvh:HMPREF9231_0805, gvh:HMPREF9231_0072, gvg:HMPREF0421_20752, gvg:HMPREF0421_20547, prag:EKN56_03970